Proline, 4-hydroxyproline uptake and utilization in Shewanella sediminis
Subsystem of Shewanella_sediminis_HAW-EB3_SEED_model (yw595/SEED), a genome-scale metabolic model of Shewanella sediminis. It holds 6 reactions and 4 genes.

1. L-Glutamate 5-semialdehyde:NAD+ oxidoreductase (rxn00183), EC 1.5.1.12
   H2O + NAD + L-Glutamate5-semialdehyde <-> NADH + L-Glutamate + 2 H+  (cytosol)
   Genes: peg.3416

2. Proline dehydrogenase (rxn09188), EC 1.5.99.8
   FAD + L-Proline <-> FADH2 + 1-Pyrroline-5-carboxylate  (cytosol)
   Genes: peg.3416

3. trans-4-Hydroxy-L-proline 2-epimerase (rxn02360), EC 5.1.1.8
   trans-4-Hydroxy-L-proline <-> cis-4-Hydroxy-D-proline  (cytosol)
   Genes: peg.1551

4. 1-Pyrroline-4-hydroxy-2-carboxylate aminohydrolase (decyclizing) (rxn01635), EC 3.5.4.22
   H2O + H+ + 1-Pyrroline-4-hydroxy-2-carboxylate <-> NH3 + 2,5-Dioxopentanoate  (cytosol)
   Genes: peg.1552

5. 2,5-dioxopentanoate:NADP+ 5-oxidoreductase (rxn00196), EC 1.2.1.26
   H2O + NADP + 2,5-Dioxopentanoate <-> NADPH + 2-Oxoglutarate + 2 H+  (cytosol)
   Genes: peg.1550

6. trans-4-Hydroxy-L-proline:NAD+ oxidoreductase (rxn02359), EC 1.5.1.12
   FAD + trans-4-Hydroxy-L-proline <-> FADH2 + 3-Hydroxy-L-1-pyrroline-5-carboxylate  (cytosol)
   Genes: peg.3416